Pathway: Purine metabolism - Psychrobacillus sp. INOP01
KEGG pathway psyb00230
Organism: Psychrobacillus sp. INOP01 (Prokaryotes > Bacteria > Bacilli > Psychrobacillus)
Projected from a reference pathway through KEGG orthologs, so not all of it need apply to this organism.
Class: Metabolism > Nucleotide metabolism

De novo purine biosynthesis, PRPP + glutamine => IMP (module M00048, complete in this genome):
Step 1: 5-Phospho-alpha-D-ribose 1-diphosphate + L-Glutamine => 5-Phosphoribosylamine. 5-Phosphoribosylamine + Diphosphate + L-Glutamate <=> L-Glutamine + 5-Phospho-alpha-D-ribose 1-diphosphate + H2O (R01072, EC 2.4.2.14). Catalysed by amidophosphoribosyltransferase: KD050_06895.
Step 2: 5-Phosphoribosylamine => 5'-Phosphoribosylglycinamide. ATP + 5-Phosphoribosylamine + Glycine <=> ADP + Orthophosphate + 5'-Phosphoribosylglycinamide (R04144, EC 6.3.4.13). Catalysed by phosphoribosylamine---glycine ligase: purD (KD050_06875).
Step 3: 5'-Phosphoribosylglycinamide => 5'-Phosphoribosyl-N-formylglycinamide. 10-Formyltetrahydrofolate + 5'-Phosphoribosylglycinamide <=> Tetrahydrofolate + 5'-Phosphoribosyl-N-formylglycinamide (R04325, EC 2.1.2.2). Catalysed by phosphoribosylglycinamide formyltransferase 1: purN (KD050_06885).
Step 4: 5'-Phosphoribosyl-N-formylglycinamide => 2-(Formamido)-N1-(5'-phosphoribosyl)acetamidine. ATP + 5'-Phosphoribosyl-N-formylglycinamide + L-Glutamine + H2O <=> ADP + Orthophosphate + 2-(Formamido)-N1-(5'-phosphoribosyl)acetamidine + L-Glutamate (R04463, EC 6.3.5.3). Catalysed by phosphoribosylformylglycinamidine synthase subunit PurS: purS (KD050_06910); phosphoribosylformylglycinamidine synthase subunit PurQ / glutaminase: purQ (KD050_06905); phosphoribosylformylglycinamidine synthase subunit PurL: purL (KD050_06900).
Step 5: 2-(Formamido)-N1-(5'-phosphoribosyl)acetamidine => Aminoimidazole ribotide. ATP + 2-(Formamido)-N1-(5'-phosphoribosyl)acetamidine <=> ADP + Orthophosphate + Aminoimidazole ribotide (R04208, EC 6.3.3.1). Catalysed by phosphoribosylformylglycinamidine cyclo-ligase: KD050_06890.
Step 6: Aminoimidazole ribotide => 5-Carboxyamino-1-(5-phospho-D-ribosyl)imidazole. ATP + Aminoimidazole ribotide + HCO3- <=> ADP + Orthophosphate + 5-Carboxyamino-1-(5-phospho-D-ribosyl)imidazole (R07404, EC 6.3.4.18). Catalysed by 5-(carboxyamino)imidazole ribonucleotide synthase: purK (KD050_06925).
Step 7: 5-Carboxyamino-1-(5-phospho-D-ribosyl)imidazole <=> 1-(5-Phospho-D-ribosyl)-5-amino-4-imidazolecarboxylate (R07405, EC 5.4.99.18). Catalysed by 5-(carboxyamino)imidazole ribonucleotide mutase: purE (KD050_06930).
Step 8: 1-(5-Phospho-D-ribosyl)-5-amino-4-imidazolecarboxylate <=> 1-(5'-Phosphoribosyl)-5-amino-4-(N-succinocarboxamide)-imidazole. ATP + 1-(5-Phospho-D-ribosyl)-5-amino-4-imidazolecarboxylate + L-Aspartate <=> ADP + Orthophosphate + 1-(5'-Phosphoribosyl)-5-amino-4-(N-succinocarboxamide)-imidazole (R04591, EC 6.3.2.6). Catalysed by phosphoribosylaminoimidazole-succinocarboxamide synthase: KD050_06915.
Step 9: 1-(5'-Phosphoribosyl)-5-amino-4-(N-succinocarboxamide)-imidazole <=> 1-(5'-Phosphoribosyl)-5-amino-4-imidazolecarboxamide. 1-(5'-Phosphoribosyl)-5-amino-4-(N-succinocarboxamide)-imidazole <=> Fumarate + 1-(5'-Phosphoribosyl)-5-amino-4-imidazolecarboxamide (R04559, EC 4.3.2.2). Catalysed by adenylosuccinate lyase: purB (KD050_06920).
Step 10: 1-(5'-Phosphoribosyl)-5-amino-4-imidazolecarboxamide => 1-(5'-Phosphoribosyl)-5-formamido-4-imidazolecarboxamide. 10-Formyltetrahydrofolate + 1-(5'-Phosphoribosyl)-5-amino-4-imidazolecarboxamide <=> Tetrahydrofolate + 1-(5'-Phosphoribosyl)-5-formamido-4-imidazolecarboxamide (R04560, EC 2.1.2.3). Catalysed by phosphoribosylaminoimidazolecarboxamide formyltransferase / IMP cyclohydrolase: purH (KD050_06880).
Step 11: 1-(5'-Phosphoribosyl)-5-formamido-4-imidazolecarboxamide <=> IMP. IMP + H2O <=> 1-(5'-Phosphoribosyl)-5-formamido-4-imidazolecarboxamide (R01127, EC 3.5.4.10). Catalysed by phosphoribosylaminoimidazolecarboxamide formyltransferase / IMP cyclohydrolase: purH.

Guanine ribonucleotide biosynthesis, IMP => GDP,GTP (module M00050, complete in this genome):
Step 1: IMP => Xanthosine 5'-phosphate. IMP + NAD+ + H2O <=> Xanthosine 5'-phosphate + NADH + H+ (R01130, EC 1.1.1.205). Catalysed by IMP dehydrogenase: guaB (KD050_10935).
Step 2: Xanthosine 5'-phosphate => GMP. ATP + Xanthosine 5'-phosphate + Ammonia <=> AMP + Diphosphate + GMP (R01230, EC 6.3.5.2). Catalysed by GMP synthase (glutamine-hydrolysing): guaA (KD050_06980). Alternatively: ATP + Xanthosine 5'-phosphate + L-Glutamine + H2O <=> AMP + Diphosphate + GMP + L-Glutamate (R01231, EC 6.3.5.2). Catalysed by GMP synthase (glutamine-hydrolysing): guaA.
Step 3: GMP <=> GDP. ATP + GMP <=> ADP + GDP (R00332, EC 2.7.4.8). Catalysed by guanylate kinase: gmk (KD050_17355).
Step 4: GDP <=> GTP. ATP + GDP <=> ADP + GTP (R00330, EC 2.7.4.6). Catalysed by nucleoside-diphosphate kinase: ndk (KD050_19405).

Adenine ribonucleotide biosynthesis, IMP => ADP,ATP (module M00049, complete in this genome):
Step 1: IMP => N6-(1,2-Dicarboxyethyl)-AMP. GTP + IMP + L-Aspartate <=> GDP + Orthophosphate + N6-(1,2-Dicarboxyethyl)-AMP (R01135, EC 6.3.4.4). Catalysed by adenylosuccinate synthase: KD050_10765.
Step 2: N6-(1,2-Dicarboxyethyl)-AMP => AMP. N6-(1,2-Dicarboxyethyl)-AMP <=> Fumarate + AMP (R01083, EC 4.3.2.2). Catalysed by adenylosuccinate lyase: purB.
Step 3: AMP <=> ADP. ATP + AMP <=> 2 ADP (R00127, EC 2.7.4.3). Catalysed by adenylate kinase: KD050_09810.
Step 4: ADP <=> ATP. ATP + NDP <=> ADP + Nucleoside triphosphate (R00331, EC 2.7.4.6). Catalysed by nucleoside-diphosphate kinase: ndk.

Deoxyribonucleotide biosynthesis, ADP/GDP/CDP/UDP => dATP/dGTP/dCTP/dUTP (module M00053, complete in this genome):
Step 1: ADP => dADP. dADP + Thioredoxin disulfide + H2O <=> Thioredoxin + ADP (R02017, EC 1.17.4.1). Catalysed by ribonucleoside-diphosphate reductase alpha chain: KD050_01950, KD050_12060; ribonucleoside-diphosphate reductase beta chain: KD050_12070.
Step 2: dADP <=> dATP. ATP + dADP <=> ADP + dATP (R01137, EC 2.7.4.6). Catalysed by nucleoside-diphosphate kinase: ndk.
Step 3: New starting compound: GDP => dGDP. dGDP + Thioredoxin disulfide + H2O <=> GDP + Thioredoxin (R02019, EC 1.17.4.1). Catalysed by ribonucleoside-diphosphate reductase alpha chain: KD050_01950, KD050_12060; ribonucleoside-diphosphate reductase beta chain: KD050_12070.
Step 4: dGDP <=> dGTP. ATP + dGDP <=> ADP + dGTP (R01857, EC 2.7.4.6). Catalysed by nucleoside-diphosphate kinase: ndk.
Step 5: New starting compound: CDP => dCDP. dCDP + Thioredoxin disulfide + H2O <=> Thioredoxin + CDP (R02024, EC 1.17.4.1). Catalysed by ribonucleoside-diphosphate reductase alpha chain: KD050_01950, KD050_12060; ribonucleoside-diphosphate reductase beta chain: KD050_12070.
Step 6: dCDP => dCTP. ATP + dCDP <=> ADP + dCTP (R02326, EC 2.7.4.6). Catalysed by nucleoside-diphosphate kinase: ndk.
Step 7: New starting compound: UDP => dUDP. dUDP + Thioredoxin disulfide + H2O <=> Thioredoxin + UDP (R02018, EC 1.17.4.1). Catalysed by ribonucleoside-diphosphate reductase alpha chain: KD050_01950, KD050_12060; ribonucleoside-diphosphate reductase beta chain: KD050_12070.
Step 8: dUDP => dUTP. ATP + dUDP <=> ADP + dUTP (R02331, EC 2.7.4.6). Catalysed by nucleoside-diphosphate kinase: ndk.

Guanine ribonucleotide degradation, GMP => Urate (module M00959, partly present):
Step 1: GMP => Guanosine. Reaction R01227. No gene is listed for this step.
Step 2: Guanosine <=> Guanine. Guanosine + Orthophosphate <=> Guanine + alpha-D-Ribose 1-phosphate (R02147, EC 2.4.2.1). Catalysed by purine-nucleoside phosphorylase: KD050_12610; purine-nucleoside phosphorylase: deoD (KD050_20330); purine-nucleoside/S-methyl-5'-thioadenosine phosphorylase / adenosine deaminase: pgeF (KD050_10585).
Step 3: Guanine => Xanthine. Guanine + H2O <=> Xanthine + Ammonia (R01676, EC 3.5.4.3). Catalysed by guanine deaminase: guaD (KD050_12840).
Step 4: Xanthine => Urate. Reaction R02103 or R02107. No gene is listed for this step.

Further reactions:
Adenosine => Inosine. Adenosine + H2O <=> Inosine + Ammonia (R01560, EC 3.5.4.4). Catalysed by purine-nucleoside/S-methyl-5'-thioadenosine phosphorylase / adenosine deaminase: pgeF.
Inosine <=> Hypoxanthine. Inosine + Orthophosphate <=> Hypoxanthine + alpha-D-Ribose 1-phosphate (R01863, EC 2.4.2.1). Catalysed by purine-nucleoside phosphorylase: KD050_12610; purine-nucleoside phosphorylase: deoD; purine-nucleoside/S-methyl-5'-thioadenosine phosphorylase / adenosine deaminase: pgeF.
D-Ribose 5-phosphate => 5-Phospho-alpha-D-ribose 1-diphosphate. ATP + D-Ribose 5-phosphate <=> AMP + 5-Phospho-alpha-D-ribose 1-diphosphate (R01049, EC 2.7.6.1). Catalysed by ribose-phosphate pyrophosphokinase: KD050_11150.
1-(5'-Phosphoribosyl)-5-amino-4-imidazolecarboxamide <=> 5-Amino-4-imidazolecarboxyamide. 1-(5'-Phosphoribosyl)-5-amino-4-imidazolecarboxamide + Diphosphate <=> 5-Amino-4-imidazolecarboxyamide + 5-Phospho-alpha-D-ribose 1-diphosphate (R04378, EC 2.4.2.7). Catalysed by adenine phosphoribosyltransferase: KD050_02620.
Adenine => Hypoxanthine. Adenine + H2O <=> Hypoxanthine + Ammonia (R01244, EC 3.5.4.2). Catalysed by adenine deaminase: KD050_06870, ade (KD050_08745).
Hypoxanthine => IMP. IMP + Diphosphate <=> Hypoxanthine + 5-Phospho-alpha-D-ribose 1-diphosphate (R01132, EC 2.4.2.8). Catalysed by hypoxanthine phosphoribosyltransferase: hpt (KD050_11255).
Adenine <=> Deoxyadenosine. Deoxyadenosine + Orthophosphate <=> Adenine + 2-Deoxy-D-ribose 1-phosphate (R02557, EC 2.4.2.1). Catalysed by purine-nucleoside phosphorylase: KD050_12610; purine-nucleoside phosphorylase: deoD.
Deoxyadenosine => dAMP. ATP + Deoxyadenosine <=> ADP + dAMP (R02089, EC 2.7.1.76). Catalysed by deoxyadenosine/deoxycytidine kinase: KD050_10980.
dAMP <=> dADP. ATP + dAMP <=> ADP + dADP (R01547, EC 2.7.4.3). Catalysed by adenylate kinase: KD050_09810.
Deoxyinosine <=> Hypoxanthine. Deoxyinosine + Orthophosphate <=> Hypoxanthine + 2-Deoxy-D-ribose 1-phosphate (R02748, EC 2.4.2.1). Catalysed by purine-nucleoside phosphorylase: KD050_12610; purine-nucleoside phosphorylase: deoD.
AMP <=> Adenine. AMP + Diphosphate <=> Adenine + 5-Phospho-alpha-D-ribose 1-diphosphate (R00190, EC 2.4.2.7). Catalysed by adenine phosphoribosyltransferase: KD050_02620.
Inosine => Hypoxanthine. Inosine + H2O <=> Hypoxanthine + D-Ribose (R01770, EC 3.2.2.1). Catalysed by purine nucleosidase: KD050_00510.
Adenosine => Adenine. Adenosine + H2O <=> Adenine + D-Ribose (R01245, EC 3.2.2.1). Catalysed by purine nucleosidase: KD050_00510.
Adenosine <=> Adenine. Adenosine + Orthophosphate <=> Adenine + alpha-D-Ribose 1-phosphate (R01561, EC 2.4.2.1). Catalysed by purine-nucleoside phosphorylase: KD050_12610; purine-nucleoside phosphorylase: deoD; purine-nucleoside/S-methyl-5'-thioadenosine phosphorylase / adenosine deaminase: pgeF.
Xanthine => Xanthosine 5'-phosphate. Xanthosine 5'-phosphate + Diphosphate <=> Xanthine + 5-Phospho-alpha-D-ribose 1-diphosphate (R02142, EC 2.4.2.22, 2.4.2.8). Catalysed by hypoxanthine phosphoribosyltransferase: hpt; xanthine phosphoribosyltransferase: KD050_06335.
Xanthosine => Xanthine. Xanthosine + H2O <=> Xanthine + D-Ribose (R02143, EC 3.2.2.1). Catalysed by purine nucleosidase: KD050_00510.
Xanthosine <=> Xanthine. Xanthosine + Orthophosphate <=> Xanthine + alpha-D-Ribose 1-phosphate (R02297, EC 2.4.2.1). Catalysed by purine-nucleoside phosphorylase: KD050_12610; purine-nucleoside phosphorylase: deoD.
(S)-Allantoin <=> (R)(-)-Allantoin (R03925, EC 5.1.99.3). Catalysed by allantoin racemase: KD050_15105.
P1,P4-Bis(5'-adenosyl)tetraphosphate => ADP. P1,P4-Bis(5'-adenosyl)tetraphosphate + H2O <=> 2 ADP (R00125, EC 3.6.1.41). Catalysed by bis(5'-nucleosyl)-tetraphosphatase (symmetrical): yqeK (KD050_02430).
GMP => IMP. IMP + Ammonia + NADP+ <=> GMP + NADPH + H+ (R01134, EC 1.7.1.7). Catalysed by GMP reductase: guaC (KD050_15870).
Guanosine => Guanine. Guanosine + H2O <=> Guanine + D-Ribose (R01677, EC 3.2.2.1). Catalysed by purine nucleosidase: KD050_00510.
Guanine => GMP. GMP + Diphosphate <=> Guanine + 5-Phospho-alpha-D-ribose 1-diphosphate (R01229, EC 2.4.2.22, 2.4.2.8). Catalysed by hypoxanthine phosphoribosyltransferase: hpt; xanthine phosphoribosyltransferase: KD050_06335.
dGTP => dGMP. dGTP + H2O <=> dGMP + Diphosphate (R01855, EC 3.6.1.-). Catalysed by XTP/dITP diphosphohydrolase: KD050_02980.
Deoxyguanosine <=> dGMP. ATP + Deoxyguanosine <=> ADP + dGMP (R01967, EC 2.7.1.113). Catalysed by deoxyguanosine kinase: KD050_10975.
dGMP <=> dGDP. ATP + dGMP <=> ADP + dGDP (R02090, EC 2.7.4.8). Catalysed by guanylate kinase: gmk.
N6-Succino-2-amino-2'-deoxyadenylate => dZMP. N6-Succino-2-amino-2'-deoxyadenylate <=> dZMP + Fumarate (R12851, EC 4.3.2.2). Catalysed by adenylosuccinate lyase: purB.
dZMP => dZDP. dZMP + ATP <=> dZDP + ADP (R12852, EC 2.7.4.8). Catalysed by guanylate kinase: gmk.
dZDP => dZTP. dZDP + ATP <=> dZTP + ADP (R12853, EC 2.7.4.6). Catalysed by nucleoside-diphosphate kinase: ndk.
Deoxyguanosine <=> Guanine. Deoxyguanosine + Orthophosphate <=> Guanine + 2-Deoxy-D-ribose 1-phosphate (R01969, EC 2.4.2.1). Catalysed by purine-nucleoside phosphorylase: KD050_12610; purine-nucleoside phosphorylase: deoD.
GTP => Guanosine 3'-diphosphate 5'-triphosphate. ATP + GTP <=> AMP + Guanosine 3'-diphosphate 5'-triphosphate (R00429, EC 2.7.6.5). Catalysed by GTP diphosphokinase / guanosine-3',5'-bis(diphosphate) 3'-diphosphatase: KD050_02615; GTP pyrophosphokinase: KD050_06610, KD050_16475.
Guanosine 3'-diphosphate 5'-triphosphate <=> Guanosine 3',5'-bis(diphosphate). Guanosine 3'-diphosphate 5'-triphosphate + H2O <=> Guanosine 3',5'-bis(diphosphate) + Orthophosphate (R03409, EC 3.6.1.11, 3.6.1.40). Catalysed by exopolyphosphatase / guanosine-5'-triphosphate,3'-diphosphate pyrophosphatase: KD050_20015.
Guanosine 3',5'-bis(diphosphate) <=> GDP. Guanosine 3',5'-bis(diphosphate) + H2O <=> GDP + Diphosphate (R00336, EC 3.1.7.2). Catalysed by GTP diphosphokinase / guanosine-3',5'-bis(diphosphate) 3'-diphosphatase: KD050_02615.
ITP => IDP. ITP + H2O <=> IDP + Orthophosphate (R00719, EC 3.6.1.73). Catalysed by inosine/xanthosine triphosphatase: KD050_03715.
IDP <=> ITP. ATP + IDP <=> ADP + ITP (R00722, EC 2.7.4.6). Catalysed by nucleoside-diphosphate kinase: ndk.
ITP => IMP. ITP + H2O <=> IMP + Diphosphate (R00720, EC 3.6.1.66). Catalysed by XTP/dITP diphosphohydrolase: KD050_02980.
ADP-ribose => D-Ribose 5-phosphate. ADP-ribose + H2O <=> AMP + D-Ribose 5-phosphate (R01054, EC 3.6.1.13, 3.6.1.-). Catalysed by ADP-ribose diphosphatase: KD050_19145.
alpha-D-Ribose 1-phosphate <=> D-Ribose 5-phosphate (R01057, EC 5.4.2.2, 5.4.2.7). Catalysed by phosphoglucomutase: KD050_05725; phosphopentomutase: deoB (KD050_19165).
XTP => Xanthosine 5'-phosphate. XTP + H2O <=> Xanthosine 5'-phosphate + Diphosphate (R02720, EC 3.6.1.66). Catalysed by XTP/dITP diphosphohydrolase: KD050_02980.
dIDP <=> dITP. ATP + dIDP <=> ADP + dITP (R03530, EC 2.7.4.6). Catalysed by nucleoside-diphosphate kinase: ndk.
dITP => 2'-Deoxyinosine 5'-phosphate. dITP + H2O <=> 2'-Deoxyinosine 5'-phosphate + Diphosphate (R03531, EC 3.6.1.66). Catalysed by XTP/dITP diphosphohydrolase: KD050_02980.
2',3'-Cyclic AMP => 3'-AMP. 2',3'-Cyclic AMP + H2O <=> 3'-AMP (R03537, EC 3.1.4.16). Catalysed by 2',3'-cyclic-nucleotide 2'-phosphodiesterase / 3'-nucleotidase: KD050_15305; 2',3'-cyclic-nucleotide 2'-phosphodiesterase: KD050_17980.
3'-AMP => Adenosine. 3'-AMP + H2O <=> Adenosine + Orthophosphate (R01562, EC 3.1.3.6). Catalysed by 2',3'-cyclic-nucleotide 2'-phosphodiesterase / 3'-nucleotidase: KD050_15305.
2',3'-Cyclic GMP => Guanosine 3'-phosphate. 2',3'-Cyclic GMP + H2O <=> Guanosine 3'-phosphate (R05135, EC 3.1.4.16). Catalysed by 2',3'-cyclic-nucleotide 2'-phosphodiesterase / 3'-nucleotidase: KD050_15305; 2',3'-cyclic-nucleotide 2'-phosphodiesterase: KD050_17980.
Guanosine 3'-phosphate => Guanosine. Guanosine 3'-phosphate + H2O <=> Guanosine + Orthophosphate (R02148, EC 3.1.3.6). Catalysed by 2',3'-cyclic-nucleotide 2'-phosphodiesterase / 3'-nucleotidase: KD050_15305.

Modules complete in this genome:
De novo purine biosynthesis, PRPP + glutamine => IMP (M00048)
Adenine ribonucleotide biosynthesis, IMP => ADP,ATP (M00049)
Guanine ribonucleotide biosynthesis, IMP => GDP,GTP (M00050)
Deoxyribonucleotide biosynthesis, ADP/GDP/CDP/UDP => dATP/dGTP/dCTP/dUTP (M00053)
PRPP biosynthesis, ribose-5P => PRPP (M00005)
